# Cardiolipin Biosynthesis CL(16:0/16:1(9Z)/20:1(11Z)/20:4(5Z,8Z,11Z,14Z)) (SMP0098379, PW099402)

Organism: Drosophila melanogaster
Category: Metabolic

## Description
Cardiolipin (CL) is an important component of the inner mitochondrial membrane where it constitutes about 20% of the total lipid composition. It is essential for the optimal function of numerous enzymes that are involved in mitochondrial energy metabolism (Wikipedia). Cardiolipin biosynthesis occurs mainly in the mitochondria, but there also exists an alternative synthesis route for CDP-diacylglycerol that takes place in the endoplasmic reticulum. This second route may supplement this pathway. All membrane-localized enzymes are coloured dark green in the image. First, dihydroxyacetone phosphate (or glycerone phosphate) from glycolysis is used by the cytosolic enzyme glycerol-3-phosphate dehydrogenase [NAD(+)] to synthesize sn-glycerol 3-phosphate. Second, the mitochondrial outer membrane enzyme glycerol-3-phosphate acyltransferase esterifies an acyl-group to the sn-1 position of sn-glycerol 3-phosphate to form 1-acyl-sn-glycerol 3-phosphate (lysophosphatidic acid or LPA). Third, the enzyme 1-acyl-sn-glycerol-3-phosphate acyltransferase converts LPA into phosphatidic acid (PA or 1,2-diacyl-sn-glycerol 3-phosphate) by esterifying an acyl-group to the sn-2 position of the glycerol backbone. PA is then transferred to the inner mitochondrial membrane to continue cardiolipin synthesis. Fourth, magnesium-dependent phosphatidate cytidylyltransferase catalyzes the conversion of PA into CDP-diacylglycerol. Fifth, CDP-diacylglycerol--glycerol-3-phosphate 3-phosphatidyltransferase synthesizes phosphatidylglycerophosphate (PGP). Sixth, phosphatidylglycerophosphatase and protein-tyrosine phosphatase dephosphorylates PGP to form phosphatidylglycerol (PG). Last, cardiolipin synthase catalyzes the synthesis of cardiolipin by transferring a phosphatidyl group from a second CDP-diacylglycerol to PG. It requires a divalent metal cation cofactor.

## Reactions and transport
1. NADH + Dihydroxyacetone phosphate + Hydrogen Ion => NAD + Glycerol 3-phosphate; catalyst: Glycerol-3-phosphate dehydrogenase [NAD(+)], cytoplasmic (Gpdh)
2. Palmityl-CoA + Glycerol 3-phosphate => Coenzyme A + LPA(16:0/0:0); catalyst: BcDNA.GH07066 (mino)
3. LPA(16:0/0:0) + Palmitoleyl-CoA => Coenzyme A + PA(16:0/16:1(9Z)); catalyst: 1-acyl-sn-glycerol-3-phosphate acyltransferase (Agpat1)
4. Transport: PA(16:0/16:1(9Z)) [Mitochondrial Outer Membrane] => PA(16:0/16:1(9Z)) [Mitochondrial Inner Membrane]
5. Cytidine triphosphate + PA(16:0/16:1(9Z)) => CDP-DG(16:0/16:1(9Z)) + Pyrophosphate; catalyst: Phosphatidate cytidylyltransferase (CdsA-RA); EC 2.7.7.41
6. CDP-DG(16:0/16:1(9Z)) + Glycerol 3-phosphate => PGP(16:0/16:1(9Z)) + Cytidine monophosphate; catalyst: CDP-diacylglycerol--glycerol-3-phosphate 3-phosphatidyltransferase (PL D); EC 2.7.8.5
7. PGP(16:0/16:1(9Z)) + Water => PG(16:0/16:1(9Z)) + Phosphate; catalyst: Phosphatidylglycerophosphatase and protein-tyrosine phosphatase 1 (PTPMT1)
8. PG(16:0/16:1(9Z)) + CDP-DG(20:1(11Z)/20:4(5Z,8Z,11Z,14Z)) => Cytidine monophosphate + CL(16:0/16:1(9Z)/20:1(11Z)/20:4(5Z,8Z,11Z,14Z)); catalyst: Probable cardiolipin synthase (CMP-forming) (CLS)

## Linked pathways
Glycolysis via Dihydroxyacetone phosphate

## Proteins
Phosphatidate cytidylyltransferase (CdsA-RA, B6IDT4); BcDNA.GH07066 (mino, Q9Y137); 1-acyl-sn-glycerol-3-phosphate acyltransferase (Agpat1, Q9VYJ4); Glycerol-3-phosphate dehydrogenase [NAD(+)], cytoplasmic (Gpdh, Q9VML0); CDP-diacylglycerol--glycerol-3-phosphate 3-phosphatidyltransferase (PL D, Q9VE36); Phosphatidylglycerophosphatase and protein-tyrosine phosphatase 1 (PTPMT1, Q9VCI6); Probable cardiolipin synthase (CMP-forming) (CLS, Q9VBN4)

## Metabolites
CDP-DG(16:0/16:1(9Z)); CDP-DG(20:1(11Z)/20:4(5Z,8Z,11Z,14Z)); CL(16:0/16:1(9Z)/20:1(11Z)/20:4(5Z,8Z,11Z,14Z)); Coenzyme A; Cytidine monophosphate; Cytidine triphosphate; Dihydroxyacetone phosphate; Glycerol 3-phosphate; Hydrogen Ion; LPA(16:0/0:0); NAD; NADH; PA(16:0/16:1(9Z)); PG(16:0/16:1(9Z)); PGP(16:0/16:1(9Z)); Palmitoleyl-CoA; Palmityl-CoA; Phosphate; Pyrophosphate; Water